NL_bin_34_pep (JianfengLiu1/Biohydrogen_GEMs_iMeta): Cofactor and Prosthetic Group Biosynthesis
Organism: an organism or community that the file does not name
62 reactions and 44 genes.
The model file names no subsystems; reactions are grouped by the subsystem or pathway that their identifiers have in BiGG, VMH, KEGG or MetaCyc, so a group may be only a fragment of its pathway.

reaction | equation | compartment | EC | gene rule | PMID
ADCS: 4-amino-4-deoxychorismate synthase | Chorismate + L-Glutamine => 4-amino-4-deoxychorismate + L-Glutamate | cytosol | 2.6.1.85 | NL_bin_34_GM000529 | -
ADCL: 4-aminobenzoate synthase | 4-amino-4-deoxychorismate => 4-Aminobenzoate + H+ + Pyruvate | cytosol | 4.1.3.38 | NL_bin_34_GM001348 | -
DHPS2: Dihydropteroate synthase | 4-Aminobenzoate + 6-hydroxymethyl-dihydropterin pyrophosphate => Dihydropteroate + Diphosphate | cytosol | 2.5.1.15 | NL_bin_34_GM000922 | -
DHFS: Dihydrofolate synthase | ATP + Dihydropteroate + L-Glutamate => ADP + 7,8-Dihydrofolate + H+ + Phosphate | cytosol | 6.3.2.12, 6.3.2.17 | NL_bin_34_GM002104 | -
DHFR: Dihydrofolate reductase | 7,8-Dihydrofolate + H+ + NADPH <=> NADP+ + 5,6,7,8-Tetrahydrofolate | cytosol | 1.5.1.3 | NL_bin_34_GM001894 | -
DXPS: 1-deoxy-D-xylulose 5-phosphate synthase | Glyceraldehyde 3-phosphate + H+ + Pyruvate => CO2 + 1-deoxy-D-xylulose 5-phosphate | cytosol | 2.2.1.7 | NL_bin_34_GM001412 | -
DXPRIi: 1-deoxy-D-xylulose reductoisomerase | 1-deoxy-D-xylulose 5-phosphate + H+ + NADPH => 2-C-methyl-D-erythritol 4-phosphate + NADP+ | cytosol | 1.1.1.267 | NL_bin_34_GM000963 | -
MEPCT: 2-C-methyl-D-erythritol 4-phosphate cytidylyltransferase | 2-C-methyl-D-erythritol 4-phosphate + CTP + H+ => 4-(cytidine 5'-diphospho)-2-C-methyl-D-erythritol + Diphosphate | cytosol | 2.7.7.60 | NL_bin_34_GM000364 | -
CDPMEK: 4-(cytidine 5'-diphospho)-2-C-methyl-D-erythritol kinase | 4-(cytidine 5'-diphospho)-2-C-methyl-D-erythritol + ATP => 2-phospho-4-(cytidine 5'-diphospho)-2-C-methyl-D-erythritol + ADP + H+ | cytosol | 2.7.1.148 | NL_bin_34_GM001191 | -
MECDPS: 2-C-methyl-D-erythritol 2,4-cyclodiphosphate synthase | 2-phospho-4-(cytidine 5'-diphospho)-2-C-methyl-D-erythritol => 2-C-methyl-D-erythritol 2,4-cyclodiphosphate + CMP | cytosol | 4.6.1.12 | NL_bin_34_GM002119 | -
OHPBAT: O-Phospho-4-hydroxy-L-threonine:2-oxoglutarate aminotransferase | L-Glutamate + 2-Oxo-3-hydroxy-4-phosphobutanoate <=> 2-Oxoglutarate + O-Phospho-4-hydroxy-L-threonine | cytosol | 2.6.1.52 | NL_bin_34_GM000973 | -
4HTHRS: 4-Hydroxy-L-threonine synthase | H2O + O-Phospho-4-hydroxy-L-threonine => 4-Hydroxy-L-threonine + Phosphate | cytosol | 4.2.3.1 | NL_bin_34_GM001289 | -
4HTHRK: 4-Hydroxy-L-threonine kinase | 4-Hydroxy-L-threonine + ATP => ADP + H+ + O-Phospho-4-hydroxy-L-threonine | cytosol | 2.7.1 | - | -
PYDXS: Pyridoxal 5-phosphate synthase | Glyceraldehyde 3-phosphate + L-Glutamine + D-Ribulose 5-phosphate <=> L-Glutamate + 3 H2O + H+ + Phosphate + Pyridoxal 5'-phosphate | cytosol | 4.3.3.6 | - | -
ALATA_D2: D-alanine transaminase | D-Alanine + Pyridoxal 5'-phosphate => Pyridoxamine 5'-phosphate + Pyruvate | cytosol | - | NL_bin_34_GM001819 | -
PYAM5PO: Pyridoxamine 5'-phosphate oxidase | H2O + O2 + Pyridoxamine 5'-phosphate => Hydrogen peroxide + Ammonium + Pyridoxal 5'-phosphate | cytosol | 1.4.3.5 | - | -
ALATA_L2: Alanine transaminase | L-Alanine + Pyridoxal 5'-phosphate => Pyridoxamine 5'-phosphate + Pyruvate | cytosol | - | NL_bin_34_GM001819 | -
PYDXPP: Pyridoxal 5-phosphate phosphatase | H2O + Pyridoxal 5'-phosphate => Phosphate + Pyridoxal | cytosol | 3.1.3.74 | NL_bin_34_GM002189 | -
PYDXK: Pyridoxal kinase | ATP + Pyridoxal => ADP + H+ + Pyridoxal 5'-phosphate | cytosol | 2.7.1.35 | - | -
ASP1DC: Aspartate 1-decarboxylase | L-Aspartate + H+ => Beta-Alanine + CO2 | cytosol | 4.1.1.11, 4.1.1.15 | NL_bin_34_GM001759 | -
PANTS: Pantothenate synthase | Beta-Alanine + ATP + (R)-Pantoate => AMP + H+ + (R)-Pantothenate + Diphosphate | cytosol | 6.3.2.1 | NL_bin_34_GM001760 | -
PNTK: Pantothenate kinase | ATP + (R)-Pantothenate => D-4'-Phosphopantothenate + ADP + H+ | cytosol | 2.7.1.33 | - | -
PPNCL2: Phosphopantothenate-cysteine ligase | D-4'-Phosphopantothenate + CTP + L-Cysteine => N-((R)-4-Phosphopantothenoyl)-L-cysteine + CMP + H+ + Diphosphate | cytosol | 6.3.2.5 | NL_bin_34_GM000429 | -
PPCDC: Phosphopantothenoylcysteine decarboxylase | N-((R)-4-Phosphopantothenoyl)-L-cysteine + H+ => CO2 + Pantetheine 4'-phosphate | cytosol | 4.1.1.36 | NL_bin_34_GM000429 | -
PTPATi: Pantetheine-phosphate adenylyltransferase | ATP + H+ + Pantetheine 4'-phosphate => Dephospho-CoA + Diphosphate | cytosol | 2.7.7.3 | NL_bin_34_GM000796 | -
DB4PS: 3,4-Dihydroxy-2-butanone-4-phosphate synthase | D-Ribulose 5-phosphate => 3,4-dihydroxy-2-butanone 4-phosphate + Formate | cytosol | 4.1.99.12 | NL_bin_34_GM000341 | -
RBFSa: Riboflavin synthase | 4-(1-D-Ribitylamino)-5-aminouracil + 3,4-dihydroxy-2-butanone 4-phosphate => 6,7-Dimethyl-8-(1-D-ribityl)lumazine + 2 H2O + Phosphate | cytosol | 2.5.1.78, 2.5.1.9 | NL_bin_34_GM002208 | -
RBFSb: Riboflavin synthase | 2 6,7-Dimethyl-8-(1-D-ribityl)lumazine => 4-(1-D-Ribitylamino)-5-aminouracil + Riboflavin C17H20N4O6 | cytosol | 2.5.1.9 | NL_bin_34_GM002208 | -
RBFK: Riboflavin kinase | ATP + Riboflavin C17H20N4O6 => ADP + FMN C17H19N4O9P + H+ | cytosol | 2.7.1.26 | NL_bin_34_GM001881 | -
FMNAT: FMN adenylyltransferase | ATP + FMN C17H19N4O9P + H+ => FAD + Diphosphate | cytosol | 2.7.7.2 | NL_bin_34_GM001881 | -
DMPPS: 1-hydroxy-2-methyl-2-(E)-butenyl 4-diphosphate reductase (dmpp) | 1-hydroxy-2-methyl-2-(E)-butenyl 4-diphosphate + H+ + NADH => Dimethylallyl diphosphate + H2O + NAD+ | cytosol | 1.17.1.2 | NL_bin_34_GM001117 or NL_bin_34_GM001548 | -
DMATT: Dimethylallyltranstransferase | Dimethylallyl diphosphate + Isopentenyl diphosphate => Geranyl diphosphate + Diphosphate | cytosol | 2.5.1.1 | NL_bin_34_GM001585 or NL_bin_34_GM001601 | -
GRTT: Geranyltranstransferase | Geranyl diphosphate + Isopentenyl diphosphate => Farnesyl diphosphate + Diphosphate | cytosol | 2.5.1.10 | NL_bin_34_GM001585 or NL_bin_34_GM001601 | -
UDCPDPS: Undecaprenyl diphosphate synthase | Farnesyl diphosphate + 8 Isopentenyl diphosphate + H+ => 8 Diphosphate + Undecaprenyl diphosphate | cytosol | 2.5.1.31 | NL_bin_34_GM001265 | -
E4PD: Erythrose 4-phosphate dehydrogenase | D-Erythrose 4-phosphate + H2O + NAD+ <=> 4-Phospho-D-erythronate + 2 H+ + NADH | cytosol | 1.2.1.72 | NL_bin_34_GM001393 | -
PERD: Erythronate 4-phosphate (4per) dehydrogenase | 4-Phospho-D-erythronate + NAD+ <=> H+ + NADH + 2-Oxo-3-hydroxy-4-phosphobutanoate | cytosol | 1.1.1.290 | NL_bin_34_GM001634 | -
GDPDPK: GDP diphosphokinase | ATP + GDP => AMP + H+ + Guanosine 3',5'-bis(diphosphate) | cytosol | 2.7.6.5 | NL_bin_34_GM001317 or NL_bin_34_GM001816 | -
PPGPPDP: Guanosine-3',5'-bis(diphosphate) 3'-diphosphatase | H2O + Guanosine 3',5'-bis(diphosphate) => GDP + Diphosphate | cytosol | 3.1.7.2 | NL_bin_34_GM001317 or NL_bin_34_GM001816 | -
GTPCI: GTP cyclohydrolase I | GTP + H2O => 2-Amino-4-hydroxy-6-(erythro-1,2,3-trihydroxypropyl)dihydropteridine triphosphate + Formate + H+ | cytosol | 3.5.4.16 | NL_bin_34_GM001275 | -
DNTPPA: Dihydroneopterin triphosphate pyrophosphatase | 2-Amino-4-hydroxy-6-(erythro-1,2,3-trihydroxypropyl)dihydropteridine triphosphate + H2O => Dihydroneopterin monophosphate + H+ + Diphosphate | cytosol | 3.6.1.67 | NL_bin_34_GM001900 | -
DNMPPA: Dihydroneopterin monophosphate dephosphorylase | Dihydroneopterin monophosphate + H2O => Dihydroneopterin + Phosphate | cytosol | 3.6.1.- | NL_bin_34_GM001900 | -
DHNPA2r: Dihydroneopterin aldolase reversible | Dihydroneopterin <=> 6-hydroxymethyl dihydropterin + Glycolaldehyde | cytosol | 4.1.2.25 | - | -
HPPK2: 6-hydroxymethyl-dihydropterin pyrophosphokinase | 6-hydroxymethyl dihydropterin + ATP => 6-hydroxymethyl-dihydropterin pyrophosphate + AMP + H+ | cytosol | 2.7.6.3 | NL_bin_34_GM000945 | -
GTPCII2: GTP cyclohydrolase II (25drapp) | GTP + 3 H2O => 2,5-Diamino-6-(ribosylamino)-4-(3H)-pyrimidinone 5'-phosphate + Formate + 2 H+ + Diphosphate | cytosol | 3.5.4.25 | NL_bin_34_GM000341 | -
DHPPDA2: Diaminohydroxyphosphoribosylaminopryrimidine deaminase (25drapp) | 2,5-Diamino-6-(ribosylamino)-4-(3H)-pyrimidinone 5'-phosphate + H2O + H+ => 5-Amino-6-(5'-phosphoribosylamino)uracil + Ammonium | cytosol | 3.5.4.26 | NL_bin_34_GM000682 | -
APRAUR: 5-amino-6-(5-phosphoribosylamino)uracil reductase | 5-Amino-6-(5'-phosphoribosylamino)uracil + H+ + NADPH => 5-Amino-6-(5'-phosphoribitylamino)uracil + NADP+ | cytosol | 1.1.1.193 | NL_bin_34_GM000682 | -
PMDPHT: Pyrimidine phosphatase | 5-Amino-6-(5'-phosphoribitylamino)uracil + H2O => 4-(1-D-Ribitylamino)-5-aminouracil + Phosphate | cytosol | 3.1.3.-, 3.1.3.104 | NL_bin_34_GM002208 | -
GTPDPK: GTP diphosphokinase | ATP + GTP => AMP + Guanosine 3'-diphosphate 5'-triphosphate + H+ | cytosol | 2.7.6.5 | NL_bin_34_GM001816 | -
GDPTPDP: Guanosine 3'-diphosphate 5'-triphosphate 3'-diphosphatase | Guanosine 3'-diphosphate 5'-triphosphate + H2O => GTP + Diphosphate | cytosol | 3.1.7.2 | NL_bin_34_GM001317 | -
IPDPS: 1-hydroxy-2-methyl-2-(E)-butenyl 4-diphosphate reductase (ipdp) | 1-hydroxy-2-methyl-2-(E)-butenyl 4-diphosphate + H+ + NADH => H2O + Isopentenyl diphosphate + NAD+ | cytosol | 1.17.1.2 | NL_bin_34_GM001117 or NL_bin_34_GM001548 | -
LIPAMPL: Lipoyl-adenylate protein ligase | Lipoyl-AMP => AMP + Lipoate (protein bound) | cytosol | - | NL_bin_34_GM000750 | -
MOHMT: 3-methyl-2-oxobutanoate hydroxymethyltransferase | 3-Methyl-2-oxobutanoate + H2O + 5,10-Methylenetetrahydrofolate => 2-Dehydropantoate + 5,6,7,8-Tetrahydrofolate | cytosol | 2.1.2.11 | NL_bin_34_GM000995 | -
DPR: 2-dehydropantoate 2-reductase | 2-Dehydropantoate + H+ + NADPH => NADP+ + (R)-Pantoate | cytosol | 1.1.1.169 | - | -
NADDP: NAD diphosphatase | H2O + NAD+ => AMP + 2 H+ + NMN | cytosol | 3.6.1.22, 3.6.1.9 | NL_bin_34_GM002307 | -
NMNDA: Nicotinamide-nucleotide amidase | H2O + NMN => Ammonium + Nicotinate D-ribonucleotide | cytosol | 3.5.1.42 | NL_bin_34_GM001335 | -
NADK: NAD kinase | ATP + NAD+ => ADP + H+ + NADP+ | cytosol | 2.7.1.23 | NL_bin_34_GM001262 | -
NADS1: NAD synthase (nh3) | ATP + Deamino-NAD+ + Ammonium => AMP + H+ + NAD+ + Diphosphate | cytosol | 6.3.1.5, 6.3.5.1 | NL_bin_34_GM001491 | -
NPHS: Naphthoate synthase | O-Succinylbenzoyl-CoA => CoA + 1,4-Dihydroxy-2-naphthoate | cytosol | 4.1.3.36 | - | -
DHNAOT4: 1,4-dihydroxy-2-naphthoate octaprenyltransferase | 1,4-Dihydroxy-2-naphthoate + H+ + All-trans-Octaprenyl diphosphate => 2-Demethylmenaquinol 8 + CO2 + Diphosphate | cytosol | 2.5.1.74 | NL_bin_34_GM001100 | -
AMMQLT8: S-adenosylmethione:2-demthylmenaquinole methyltransferase (menaquinone 8) | 2-Demethylmenaquinol 8 + S-Adenosyl-L-methionine => S-Adenosyl-L-homocysteine + H+ + Menaquinol 8 | cytosol | 2.1.1.163 | NL_bin_34_GM001663 | -
QULNS: Quinolinate synthase | Dihydroxyacetone phosphate + Iminoaspartate => 2 H2O + Phosphate + Quinolinate | cytosol | 2.5.1.72 | NL_bin_34_GM001232 | -
NNDPR: Nicotinate-nucleotide diphosphorylase (carboxylating) | 2 H+ + 5-Phospho-alpha-D-ribose 1-diphosphate + Quinolinate => CO2 + Nicotinate D-ribonucleotide + Diphosphate | cytosol | 2.4.2.19 | NL_bin_34_GM001829 | -